One subsystem of AGORA2 Campylobacter jejuni subsp jejuni 260 94, a genome-scale metabolic model of Campylobacter jejuni subsp jejuni 260 94, version 2.01: 29 reactions and 32 genes.

1. 1-Pyrroline-4-hydroxy-2-carboxylate aminohydrolase (decyclizing), EC 3.5.4.22
   1-Pyrroline-4-hydroxy-2-carboxylate + H2O + H+ ⇌ 2,5-Dioxopentanoate + Ammonium  (cytosol)
   Genes: CJJ26094_RS00705

2. 5-deoxyadenosine nuclosidase
   5-Deoxyadenosine + H2O → 5-deoxyribose + Adenine  (cytosol)

3. N-acetylornithine carbamoyltransferase, EC 2.1.3.9
   N(2)-acetyl-L-ornithine + Carbamoyl phosphate → N-Acetyl-L-citrulline + phosphate  (cytosol)
   Genes: WP_004297995.1 or CJJ26094_RS00820

4. acetylornithine transaminase, EC 2.6.1.11
   N(2)-acetyl-L-ornithine + 2-Oxoglutarate ⇌ 2-acetamido-5-oxopentanoate + L-glutamate  (cytosol)
   Genes: CJJ26094_RS05220 or WP_002854374.1

5. glutamate 5-kinase, EC 2.7.2.11
   ATP + L-glutamate → ADP + L-Glutamate 5-phosphate  (cytosol)
   Genes: CJJ26094_RS04640 or WP_002854206.1

6. Glutamate-5-semialdehyde dehydrogenase, reversible, EC 1.2.1.41
   L-Glutamate 5-phosphate + H+ + NADPH ⇌ L-Glutamate 5-semialdehyde + NADP+ + phosphate  (cytosol)
   Genes: CJJ26094_RS03235

7. ornithine transacetylase, EC 2.3.1.35
   N(2)-acetyl-L-ornithine + L-glutamate ⇌ N-acetyl-L-glutamate(2-) + Ornithine  (cytosol)

8. acetylglutamate kinase, EC 2.7.2.8
   N-acetyl-L-glutamate(2-) + ATP → N-acetyl-L-gamma-glutamyl phosphate(3-) + ADP  (cytosol)
   Genes: (CJJ26094_RS05215 or WP_002854474.1) or (WP_002854474.1 or CJJ26094_RS05215)

9. L-Arginine:glycine amidinotransferase
   4-Aminobutanoate + L-arginine ⇌ 4-Guanidinobutanoate + Ornithine  (cytosol)
   Genes: CJJ26094_RS05465 or WP_002854543.1

10. Adenosylmethionine Decarboxylase, EC 4.1.1.50
   S-Adenosyl-L-methionine + H+ → S-Adenosylmethioninamine + CO2  (cytosol)

11. allophanate hydrolase, EC 3.5.1.54
   Allophanate + H2O + 3 H+ → 2 CO2 + 2 Ammonium  (cytosol)
   Genes: WP_002855436.1 or (unknown gene and CJJ26094_RS02580)

12. amidase, EC 3.5.1.4
   4-Guanidinobutanamide + H2O → 4-Guanidinobutanoate + Ammonium  (cytosol)
   Genes: CJJ26094_RS06330

13. amidase, EC 3.5.1.4
   H2O + 2-Phenylacetamide → Ammonium + phenylacetate  (cytosol)
   Genes: CJJ26094_RS06330

14. amidase, EC 3.5.1.4
   Acetamide + H2O → Acetate + Ammonium  (cytosol)
   Genes: CJJ26094_RS06330

15. amidase, EC 3.5.1.4
   Acrylamide + H2O → acrylate + Ammonium  (cytosol)
   Genes: CJJ26094_RS06330

16. arginine decarboxylase, EC 4.1.1.19
   L-arginine + H+ → agmatinium(2+) + CO2  (cytosol)
   Genes: WP_032581867.1 or CJJ26094_RS01200

17. Agmantine deiminase, EC 3.5.3.12
   agmatinium(2+) + H2O → N-Carbamoylputrescine + Ammonium  (cytosol)
   Genes: CJJ26094_RS06340

18. Creatinine iminohydrolase
   creatinine + H2O + H+ ⇌ N-Methylhydantoin + Ammonium  (cytosol)
   Genes: CJJ26094_RS03310 or WP_002854114.1 or CJJ26094_RS06520

19. L-Erythro-4-Hydroxyglutamate:2-Oxoglutarate Aminotransferase, EC 2.6.1.1
   2-Oxoglutarate + erythro-4-hydroxy-L-glutamate(1-) → 4-hydroxy-2-oxoglutarate(2-) + L-glutamate  (cytosol)
   Genes: CJJ26094_RS04910 or WP_002854656.1 or WP_004297943.1 or CJJ26094_RS01190

20. gamma-glutamyl-gamma aminobutyric acid dehydrogenase, EC 1.2.1.-
   gamma-glutamyl-gamma-butyraldehyde + H2O + NADP+ ⇌ gamma-glutamyl-gamma aminobutyric acid + 2 H+ + NADPH  (cytosol)
   Genes: CJJ26094_RS06660 or WP_002853704.1

21. Gamma-glutamyl-gamma aminobutyric acid dehydrogenase, NAD, EC 1.2.1.-
   gamma-glutamyl-gamma-butyraldehyde + H2O + NAD+ ⇌ gamma-glutamyl-gamma aminobutyric acid + 2 H+ + NADH  (cytosol)
   Genes: WP_002853704.1 or CJJ26094_RS06660

22. Glutathionylspermidine synthetase, EC 6.3.1.8
   ATP + Reduced glutathione + Spermidine → ADP + Glutathionylspermidine + H+ + phosphate  (cytosol)
   Genes: WP_002854286.1

23. methylthioadenosine nucleosidase, EC 3.2.2.16
   5-Methylthioadenosine + H2O → 5-Methylthio-D-ribose + Adenine  (cytosol)

24. L-ProlineNADP+ 5-oxidoreductase, EC 1.5.1.2
   NADP+ + L-proline ⇌ 1-Pyrroline-5-carboxylate + 2 H+ + NADPH  (cytosol)
   Genes: CJJ26094_RS06915 or WP_002854026.1

25. L-ProlineNAD+ 5-Oxidoreductase, EC 1.5.1.2, 1.5.99.8
   NAD+ + L-proline → 1-Pyrroline-5-carboxylate + 2 H+ + NADH  (cytosol)
   Genes: WP_002854026.1 or CJJ26094_RS06915

26. Proline Dehydrogenase, EC 1.5.-.-, 1.5.99.8
   FAD + L-proline → 1-Pyrroline-5-carboxylate + FADH2 + H+  (cytosol)
   Genes: CJJ26094_RS02410

27. Proline dehydrogenase (trans-4-Hydroxy-L-proline), EC 1.5.99.8
   trans-4-hydroxy-L-proline + FAD ⇌ L-1-Pyrroline-3-hydroxy-5-carboxylate + FADH2 + H+  (cytosol)
   Genes: CJJ26094_RS02410

28. Spermidine:putrescine 4-aminobutyltransferase
   Putrescine + Spermidine ⇌ trimethylenediaminium + Homospermidine  (cytosol)
   Genes: WP_002855597.1

29. urease, EC 3.5.1.5
   H2O + 2 H+ + Urea → CO2 + 2 Ammonium  (cytosol)
   Genes: CJJ26094_RS06330

Genes: CJJ26094_RS00705, CJJ26094_RS05215, WP_002854474.1, WP_004297995.1, CJJ26094_RS00820, CJJ26094_RS05220, WP_002854374.1, CJJ26094_RS06340, WP_002855436.1, CJJ26094_RS02580, CJJ26094_RS06330, CJJ26094_RS05465, WP_002854543.1, WP_032581867.1, CJJ26094_RS01200, CJJ26094_RS03310, WP_002854114.1, CJJ26094_RS06520, CJJ26094_RS04910, WP_002854656.1, WP_004297943.1, CJJ26094_RS01190, CJJ26094_RS03235, CJJ26094_RS06660, WP_002853704.1, CJJ26094_RS04640, WP_002854206.1, WP_002854286.1, CJJ26094_RS06915, WP_002854026.1, CJJ26094_RS02410, WP_002855597.1

Subsystem: Arginine and proline metabolism